AGORA2 Streptococcus pneumoniae GA49542: CoA synthesis
Organism: Streptococcus pneumoniae GA49542
9 reactions and 8 genes.

1. acyl-carrier protein synthase, EC 2.7.8.7
   apoprotein + CoA -> acyl carrier protein + H+ + adenosine 3,5-bismonophosphate(4-)  (cytosol)
   Genes: CN72_RS11280

2. 2 dehydropantoate 2 reductase, EC 1.1.1.169
   2-Dehydropantoate + H+ + NADPH <-> NADP+ + (R)-Pantoate  (cytosol)
   Genes: CN72_RS05295

3. Pantothenate Kinase, EC 2.7.1.33
   ATP + (R)-Pantothenate -> D-4-Phosphopantothenate + ADP + H+  (cytosol)
   Genes: 760855.3.781_7.peg

4. Phosphopantothenate-Cysteine Ligase, EC 6.3.2.-, 6.3.2.5
   D-4-Phosphopantothenate + ATP + L-cysteine -> N-((R)-4-Phosphopantothenoyl)-L-cysteine + AMP + H+ + Diphosphate  (cytosol)
   Genes: CN72_RS08950

5. Phosphopantothenoylcysteine Decarboxylase, EC 4.1.1.36
   N-((R)-4-Phosphopantothenoyl)-L-cysteine + H+ -> CO2 + Pantetheine 4-phosphate  (cytosol)
   Genes: 760855.3.1178.peg

6. Phosphopantetheine Adenylyltransferase (Ec 2.7.7.3)
   ATP + H+ + Pantetheine 4-phosphate -> Dephospho-CoA + Diphosphate  (cytosol)
   Genes: 760855.3.1926_15.peg

7. Dephospho Coenzyme A Kinase, EC 2.7.1.24
   ATP + Dephospho-CoA -> ADP + CoA + H+  (cytosol)
   Genes: 760855.3.917_12.peg

8. ATP:Pantothenate 4-Phosphotransferase, EC 2.7.1.33
   ATP + pantetheine <-> ADP + H+ + Pantetheine 4-phosphate  (cytosol)
   Genes: 760855.3.781_7.peg

9. (R)-4-Phosphopantothenate:L-Cysteine Ligase Ec:6.3.2.5
   D-4-Phosphopantothenate + CTP + L-cysteine -> N-((R)-4-Phosphopantothenoyl)-L-cysteine + CMP + H+ + Diphosphate  (cytosol)
   Genes: 760855.3.1177.peg

Genes: CN72_RS11280, 760855.3.917_12.peg, CN72_RS05295, 760855.3.781_7.peg, 760855.3.1178.peg, CN72_RS08950, 760855.3.1926_15.peg, 760855.3.1177.peg